Blood group synthesis in Homo sapiens
Subsystem of recon3d_qflux_pre190612 (kemplab/FBA-pipeline), a genome-scale metabolic model of Homo sapiens. It holds 48 reactions and 13 genes.

1. UDP-GlcNac:Betagal Beta-1, 3-N-Acetylglucosaminyltransferase 5 (B3GNT51g)
   Galactosyl Glucosyl Ceramide + Uridine-5'-Diphosphate-N-Acetyl-Alpha-D-Glucosamine => H+ + Uridine Diphosphate + Lactotriaosylceramide  (Golgi apparatus)
   Genes: B3GNT5

2. Beta Galactosyltransferase (B3GALTg), EC 2.4.1.86
   Uridine-5'-Diphosphate-D-Galactose + Lactotriaosylceramide => H+ + Uridine Diphosphate + D-Glucosylceramide  (Golgi apparatus)
   Note: general reaction - no gene association get NJ

3. Galactoside 2-Alpha-L-Fucosyltransferase 1 (FUT12g), EC 2.4.1.69
   D-Glucosylceramide + Guanosine-5'-Diphosphate-L-Fucose => H+ + Type Ih Glycolipid + GDP  (Golgi apparatus)
   Genes: FUT1

4. Abo Blood Group (Transferase A, Alpha 1-3-N-Acetylgalactosaminyltransferase (ABO1g), EC 2.6.1.39
   Type Ih Glycolipid + Uridine-5'-Diphosphate-N-Acetyl-D-Galactosamine => H+ + Uridine Diphosphate + Type Ia Glycolipid  (Golgi apparatus)
   Genes: ABO

5. Fucosyltransferase 3 (Galactoside 3 (4)-L-Fucosyltransferase, Lewis Blood Group Included) 1 (FUT33g), EC 2.4.1.65
   Type Ia Glycolipid + Guanosine-5'-Diphosphate-L-Fucose => H+ + GDP + (Gal)2 (GalNac)1 (Glc)1 (GlcNac)1 (LFuc)2 (Cer)1  (Golgi apparatus)
   Genes: FUT3

6. Abo Blood Group (Transferase A, Alpha 1-3-N-Acetylgalactosaminyltransferase (ABO2g)
   Uridine-5'-Diphosphate-D-Galactose + Type Ih Glycolipid => H+ + Uridine Diphosphate + Gal-Alpha1->3(Fuc-Alpha1->2)Gal-Beta1->3GlcNac-Beta1->3LacCer  (Golgi apparatus)
   Genes: ABO

7. Fucosyltransferase 3 (Galactoside 3 (4)-L-Fucosyltransferase, Lewis Blood Group Included) 1 (FUT35g), EC 2.4.1.65
   Gal-Alpha1->3(Fuc-Alpha1->2)Gal-Beta1->3GlcNac-Beta1->3LacCer + Guanosine-5'-Diphosphate-L-Fucose => H+ + GDP + (Gal)3 (Glc)1 (GlcNac)1 (LFuc)2 (Cer)1  (Golgi apparatus)
   Genes: FUT3

8. Fucosyltransferase 3 (Galactoside 3 (4)-L-Fucosyltransferase, Lewis Blood Group Included) 1 (FUT34g), EC 2.4.1.65
   Type Ih Glycolipid + Guanosine-5'-Diphosphate-L-Fucose => H+ + GDP + Leb Glycolipid  (Golgi apparatus)
   Genes: FUT3

9. 3-Galactosyl-N-Acetylglucosaminide 4-Alpha-L-Fucosyltransferase (HMR_8271), EC 2.4.1.65
   Type Ih Glycolipid + Guanosine-5'-Diphosphate-L-Fucose => GDP + Lea Glycolipid  (Golgi apparatus)
   Genes: (FUT3) or (FUT5) or (FUT6)

10. Fucosyltransferase 3 (Galactoside 3 (4)-L-Fucosyltransferase, Lewis Blood Group Included) 1 (FUT31g), EC 2.4.1.65
   D-Glucosylceramide + Guanosine-5'-Diphosphate-L-Fucose => H+ + GDP + Lea Glycolipid  (Golgi apparatus)
   Genes: FUT3

11. St3 Beta-Galactoside Alpha-2, 3-Sialyltransferase 3 (ST3GAL31g), EC 2.4.99.6
   D-Glucosylceramide + Cytidine-5'-Monophosphate-N-Acetyl-Beta-Neuraminate => H+ + Cytidine 5'-Monophosphate + (Gal)3 (Glc)1 (GlcNac)1 (Cer)1  (Golgi apparatus)
   Genes: ST3GAL3

12. Fucosyltransferase 3 (Galactoside 3 (4)-L-Fucosyltransferase, Lewis Blood Group Included) 1 (FUT32g), EC 2.4.1.65
   Guanosine-5'-Diphosphate-L-Fucose + (Gal)3 (Glc)1 (GlcNac)1 (Cer)1 => H+ + GDP + Iv3-A-Neu5Ac,Iii4-A-Fuc-Lc4Cer  (Golgi apparatus)
   Genes: FUT3

13. UDP-GlcNac:Betagal Beta-1, 3-N-Acetylglucosaminyltransferase 3, Golgi Apparatus (B3GNT310g)
   Uridine-5'-Diphosphate-D-Galactose + Lactotriaosylceramide => H+ + Uridine Diphosphate + Lactoneotetraosylceramide  (Golgi apparatus)
   Genes: B3GNT3

14. UDP-GlcNac:Betagal Beta-1, 3-N-Acetylglucosaminyltransferase 1 (B3GNT11g), EC 2.4.1.62
   Uridine-5'-Diphosphate-N-Acetyl-Alpha-D-Glucosamine + Lactoneotetraosylceramide => H+ + Uridine Diphosphate + N-Acetyl-D-Glucosaminyl-1,3-Beta-D-Galactosyl-1,4-N-Acetyl-Beta-D-Glucosaminyl-1,3-Beta-D-Galactosyl-1,4-Beta-D-Glucosylceramide  (Golgi apparatus)
   Genes: B3GNT2

15. UDP-GlcNac:Betagal Beta-1, 3-N-Acetylglucosaminyltransferase 3, Golgi Apparatus (B3GNT312g)
   Uridine-5'-Diphosphate-D-Galactose + N-Acetyl-D-Glucosaminyl-1,3-Beta-D-Galactosyl-1,4-N-Acetyl-Beta-D-Glucosaminyl-1,3-Beta-D-Galactosyl-1,4-Beta-D-Glucosylceramide => H+ + Uridine Diphosphate + Nlc6Cer  (Golgi apparatus)
   Genes: B3GNT3

16. UDP-GlcNac:Betagal Beta-1, 3-N-Acetylglucosaminyltransferase 1 (B3GNT12g), EC 2.4.1.62
   Uridine-5'-Diphosphate-N-Acetyl-Alpha-D-Glucosamine + Nlc6Cer => H+ + Uridine Diphosphate + Nlc7Cer  (Golgi apparatus)
   Genes: B3GNT2

17. UDP-GlcNac:Betagal Beta-1, 3-N-Acetylglucosaminyltransferase 3, Golgi Apparatus (B3GNT315g)
   Uridine-5'-Diphosphate-D-Galactose + Nlc7Cer => H+ + Uridine Diphosphate + Nlc8Cer  (Golgi apparatus)
   Genes: B3GNT3

18. Alpha- (1, 3)-Fucosyltransferase (FUT99g), EC 2.4.1.152
   Nlc8Cer + Guanosine-5'-Diphosphate-L-Fucose => H+ + GDP + (Gal)4 (Glc)1 (GlcNac)3 (LFuc)1 (Cer)1  (Golgi apparatus)
   Genes: FUT9

19. Alpha- (1, 3)-Fucosyltransferase (FUT910g), EC 2.4.1.152
   Guanosine-5'-Diphosphate-L-Fucose + (Gal)4 (Glc)1 (GlcNac)3 (LFuc)1 (Cer)1 => H+ + GDP + (Gal)4 (Glc)1 (GlcNac)3 (LFuc)2 (Cer)1  (Golgi apparatus)
   Genes: FUT9

20. Alpha- (1, 3)-Fucosyltransferase (FUT911g), EC 2.4.1.152
   Guanosine-5'-Diphosphate-L-Fucose + (Gal)4 (Glc)1 (GlcNac)3 (LFuc)2 (Cer)1 => H+ + GDP + (Gal)4 (Glc)1 (GlcNac)3 (LFuc)3 (Cer)1  (Golgi apparatus)
   Genes: FUT9

21. Galactoside 2-Alpha-L-Fucosyltransferase 1 (FUT16g), EC 2.4.1.69
   Nlc6Cer + Guanosine-5'-Diphosphate-L-Fucose => H+ + Vi2Fuc-Nlc6 + GDP  (Golgi apparatus)
   Genes: FUT1

22. Abo Blood Group (Transferase A, Alpha 1-3-N-Acetylgalactosaminyltransferase (ABO6g)
   Uridine-5'-Diphosphate-N-Acetyl-D-Galactosamine + Vi2Fuc-Nlc6 => H+ + Uridine Diphosphate + (Gal)3 (GalNac)1 (Glc)1 (GlcNac)2 (LFuc)1 (Cer)1  (Golgi apparatus)
   Genes: ABO

23. UDP-GlcNac:Betagal Beta-1, 3-N-Acetylglucosaminyltransferase 3, Golgi Apparatus (B3GNT313g)
   Uridine-5'-Diphosphate-D-Galactose + (Gal)3 (GalNac)1 (Glc)1 (GlcNac)2 (LFuc)1 (Cer)1 => H+ + Uridine Diphosphate + (Gal)4 (GalNac)1 (Glc)1 (GlcNac)2 (LFuc)1 (Cer)1  (Golgi apparatus)
   Genes: B3GNT3

24. Galactoside 2-Alpha-L-Fucosyltransferase 1 (FUT17g), EC 2.4.1.69
   (Gal)4 (GalNac)1 (Glc)1 (GlcNac)2 (LFuc)1 (Cer)1 + Guanosine-5'-Diphosphate-L-Fucose => H+ + (Gal)4 (GalNac)1 (Glc)1 (GlcNac)2 (LFuc)2 (Cer)1 + GDP  (Golgi apparatus)
   Genes: FUT1

25. Abo Blood Group (Transferase A, Alpha 1-3-N-Acetylgalactosaminyltransferase (ABO7g)
   Uridine-5'-Diphosphate-N-Acetyl-D-Galactosamine + (Gal)4 (GalNac)1 (Glc)1 (GlcNac)2 (LFuc)2 (Cer)1 => H+ + Uridine Diphosphate + Type Iiiab  (Golgi apparatus)
   Genes: ABO

26. Abo Blood Group (Transferase A, Alpha 1-3-N-Acetylgalactosaminyltransferase (ABO8g)
   Uridine-5'-Diphosphate-D-Galactose + Vi2Fuc-Nlc6 => H+ + Uridine Diphosphate + (Gal)4 (Glc)1 (GlcNac)2 (LFuc)1 (Cer)1  (Golgi apparatus)
   Genes: ABO

27. Alpha- (1, 3)-Fucosyltransferase (FUT94g), EC 2.4.1.152
   Vi2Fuc-Nlc6 + Guanosine-5'-Diphosphate-L-Fucose => H+ + GDP + (Gal)3 (Glc)1 (GlcNac)2 (LFuc)2 (Cer)1  (Golgi apparatus)
   Genes: FUT9

28. Alpha- (1, 3)-Fucosyltransferase (FUT95g), EC 2.4.1.152
   Guanosine-5'-Diphosphate-L-Fucose + (Gal)3 (Glc)1 (GlcNac)2 (LFuc)2 (Cer)1 => H+ + GDP + (Gal)3 (Glc)1 (GlcNac)2 (LFuc)3 (Cer)1  (Golgi apparatus)
   Genes: FUT9

29. Alpha- (1, 3)-Fucosyltransferase (FUT96g), EC 2.4.1.152
   Nlc6Cer + Guanosine-5'-Diphosphate-L-Fucose => H+ + GDP + V3Fuc-Nlc6Cer  (Golgi apparatus)
   Genes: FUT9

30. Alpha- (1, 3)-Fucosyltransferase (FUT97g), EC 2.4.1.152
   Guanosine-5'-Diphosphate-L-Fucose + V3Fuc-Nlc6Cer => H+ + GDP + V3Fuc,Iii3Fuc-Nlc6Cer  (Golgi apparatus)
   Genes: FUT9

31. Alpha- (1, 3)-Fucosyltransferase (FUT98g), EC 2.4.1.152
   Nlc6Cer + Guanosine-5'-Diphosphate-L-Fucose => H+ + GDP + Iii3Fuc-Nlc6Cer  (Golgi apparatus)
   Genes: FUT9

32. N-Acetyllactosaminide Beta-1, 6-N-Acetylglucosaminyl-Transferase (GCNTg), EC 2.4.1.150
   Uridine-5'-Diphosphate-N-Acetyl-Alpha-D-Glucosamine + Nlc6Cer => H+ + Uridine Diphosphate + (Gal)3 (Glc)1 (Glcnac)3 (Cer)1  (Golgi apparatus)
   Genes: GCNT2

33. UDP-GlcNac:Betagal Beta-1, 3-N-Acetylglucosaminyltransferase 3, Golgi Apparatus (B3GNT314g)
   Uridine-5'-Diphosphate-D-Galactose + (Gal)3 (Glc)1 (Glcnac)3 (Cer)1 => H+ + Uridine Diphosphate + I-Antigen  (Golgi apparatus)
   Genes: B3GNT3

34. Galactoside 2-Alpha-L-Fucosyltransferase 1 (FUT18g), EC 2.4.1.69
   I-Antigen + 2 Guanosine-5'-Diphosphate-L-Fucose => 2 H+ + (Gal)4 (Glc)1 (GlcNac)3 (LFuc)2 (Cer)1 + 2 GDP  (Golgi apparatus)
   Genes: FUT1

35. Abo Blood Group (Transferase A, Alpha 1-3-N-Acetylgalactosaminyltransferase (ABO9g)
   2 Uridine-5'-Diphosphate-D-Galactose + (Gal)4 (Glc)1 (GlcNac)3 (LFuc)2 (Cer)1 => 2 H+ + 2 Uridine Diphosphate + (Gal)6 (Glc)1 (GlcNac)3 (LFuc)2 (Cer)1  (Golgi apparatus)
   Genes: ABO

36. Type 2 Lactosamine Alpha-2, 3-Sialyltransferase (ST3GAL62g), EC 2.6.1.44
   Nlc6Cer + Cytidine-5'-Monophosphate-N-Acetyl-Beta-Neuraminate => H+ + Vi3Neuac-Nlc6Cer + Cytidine 5'-Monophosphate  (Golgi apparatus)
   Genes: ST3GAL6

37. Galactoside 2-Alpha-L-Fucosyltransferase 1 (FUT14g), EC 2.4.1.69
   Lactoneotetraosylceramide + Guanosine-5'-Diphosphate-L-Fucose => H+ + Type Iih Glycolipid + GDP  (Golgi apparatus)
   Genes: FUT1

38. Abo Blood Group (Transferase A, Alpha 1-3-N-Acetylgalactosaminyltransferase (ABO3g)
   Uridine-5'-Diphosphate-D-Galactose + Type Iih Glycolipid => H+ + Uridine Diphosphate + (Gal)3 (Glc)1 (GlcNac)1 (LFuc)1 (Cer)1  (Golgi apparatus)
   Genes: ABO

39. Abo Blood Group (Transferase A, Alpha 1-3-N-Acetylgalactosaminyltransferase (ABO4g)
   Uridine-5'-Diphosphate-N-Acetyl-D-Galactosamine + Type Iih Glycolipid => H+ + Uridine Diphosphate + (Gal)2 (GalNac)1 (Glc)1 (GlcNac)1 (LFuc)1 (Cer)1  (Golgi apparatus)
   Genes: ABO

40. UDP-GlcNac:Betagal Beta-1, 3-N-Acetylglucosaminyltransferase 3, Golgi Apparatus (B3GNT311g), EC 2.4.1.86
   Uridine-5'-Diphosphate-D-Galactose + (Gal)2 (GalNac)1 (Glc)1 (GlcNac)1 (LFuc)1 (Cer)1 => H+ + Uridine Diphosphate + (Gal)3 (GalNac)1 (Glc)1 (GlcNac)1 (LFuc)1 (Cer)1  (Golgi apparatus)
   Genes: B3GNT3

41. Galactoside 2-Alpha-L-Fucosyltransferase 1 (FUT15g), EC 2.4.1.69
   (Gal)3 (GalNac)1 (Glc)1 (GlcNac)1 (LFuc)1 (Cer)1 + Guanosine-5'-Diphosphate-L-Fucose => H+ + Type Iiih Glycolipid + GDP  (Golgi apparatus)
   Genes: FUT1

42. Abo Blood Group (Transferase A, Alpha 1-3-N-Acetylgalactosaminyltransferase (ABO5g)
   Uridine-5'-Diphosphate-N-Acetyl-D-Galactosamine + Type Iiih Glycolipid => H+ + Uridine Diphosphate + Type Iiia Glycolipid  (Golgi apparatus)
   Genes: ABO

43. Alpha- (1, 3)-Fucosyltransferase (FUT93g), EC 2.4.1.152
   Type Iih Glycolipid + Guanosine-5'-Diphosphate-L-Fucose => H+ + GDP + Ley Glycolipid  (Golgi apparatus)
   Genes: FUT9

44. HMR 8287 (HMR_8287), EC 2.4.1.-
   Type Iih Glycolipid + Guanosine-5'-Diphosphate-L-Fucose => GDP + Lea Glycolipid  (Golgi apparatus)
   Genes: FUT9

45. Alpha- (1, 3)-Fucosyltransferase (FUT91g), EC 2.4.1.152
   Lactoneotetraosylceramide + Guanosine-5'-Diphosphate-L-Fucose => H+ + GDP + Lacto-N-Fucopentaosyl Iii Ceramide  (Golgi apparatus)
   Genes: FUT9

46. Type 2 Lactosamine Alpha-2, 3-Sialyltransferase (ST3GAL61g), EC 1.1.1.153
   Lactoneotetraosylceramide + Cytidine-5'-Monophosphate-N-Acetyl-Beta-Neuraminate => H+ + Cytidine 5'-Monophosphate + Alpha-N-Acetylneuraminyl-2,3-Beta-D-Galactosyl-1,4-N-Acetyl-Beta-D-Glucosaminyl-1,3-Beta-D-Galactosyl-1,4-D-Glucosylceramide  (Golgi apparatus)
   Genes: ST3GAL6

47. Alpha- (1, 3)-Fucosyltransferase (FUT92g), EC 2.4.1.152
   Guanosine-5'-Diphosphate-L-Fucose + Alpha-N-Acetylneuraminyl-2,3-Beta-D-Galactosyl-1,4-N-Acetyl-Beta-D-Glucosaminyl-1,3-Beta-D-Galactosyl-1,4-D-Glucosylceramide => H+ + GDP + Iv3-A-Neuac,Iii3-A-Fuc-Nlc4Cer  (Golgi apparatus)
   Genes: FUT9

48. Alpha-2, 8-Sialyltransferase 8E (ST8SIA56g), EC 2.4.99.8
   Cytidine-5'-Monophosphate-N-Acetyl-Beta-Neuraminate + Alpha-N-Acetylneuraminyl-2,3-Beta-D-Galactosyl-1,4-N-Acetyl-Beta-D-Glucosaminyl-1,3-Beta-D-Galactosyl-1,4-D-Glucosylceramide => H+ + 3',8'-LD1 + Cytidine 5'-Monophosphate  (Golgi apparatus)
   Genes: ST8SIA5

Genes: ABO, B3GNT2, B3GNT3, B3GNT5, FUT1, FUT3, FUT9, GCNT2, ST3GAL3, ST3GAL6, ST8SIA5, FUT5, FUT6